One subsystem of Lactobacillus plantarum strain HFC8 (Tjmoutinho/Lactobacillus), a genome-scale metabolic model of Lactiplantibacillus plantarum: 3 reactions and 2 genes.
The model file names no subsystems; reactions are grouped by the subsystem or pathway that their identifiers have in BiGG, VMH, KEGG or MetaCyc, so a group may be only a fragment of its pathway.

1. L-3-Aminobutyryl-CoA ammonia-lyase, EC 4.3.1.14
   L-3-Aminobutyryl-CoA ⇌ NH3 + H+ + Crotonyl-CoA  (cytosol)
   Genes: 1590_._154_._peg_._1192

2. 6-Amino-2-oxohexanoate cyclation
   2-Oxo-6-aminocaproate → H2O + H+ + delta1-Piperideine-2-carboxylate  (cytosol)

3. N2-(D-1-carboxylethyl)-L-lysine:NADP+ oxidoreductase (L-lysine-forming), EC 1.5.1.16
   H2O + NADP + Lysopine ⇌ NADPH + Pyruvate + L-Lysine + H+  (cytosol)
   Genes: 1590_._154_._peg_._2333

Subsystem: Lysine degradation